One subsystem of Lactobacillus alimentarius DSM 20249 (Tjmoutinho/Lactobacillus), a genome-scale metabolic model of Companilactobacillus alimentarius: 27 reactions and 30 genes.
The model file names no subsystems; reactions are grouped by the subsystem or pathway that their identifiers have in BiGG, VMH, KEGG or MetaCyc, so a group may be only a fragment of its pathway.

- ATP + CMP + H+ <=> ADP + CDP in the cytosol. ATP:CMP phosphotransferase (EC 2.7.4.14, 2.7.4.25), encoded by 1423720_._3_._peg_._1796.
- CDP + trdrd => H2O + dCDP + trdox in the cytosol. 2'-Deoxycytidine diphosphate:oxidized-thioredoxin 2'-oxidoreductase (EC 1.17.4.1), encoded by 1423720_._3_._peg_._325 and 1423720_._3_._peg_._326 and 1423720_._3_._peg_._327.
- ATP + H+ + dCMP <=> ADP + dCDP in the cytosol. ATP:dCMP phosphotransferase (EC 2.7.4.14, 2.7.4.25), encoded by 1423720_._3_._peg_._1796.
- NADPH + H+ + trdox <=> NADP + trdrd in the cytosol. NADPH:oxidized-thioredoxin oxidoreductase (EC 1.6.4.5, 1.8.1.9), encoded by 1423720_._3_._peg_._1023 or 1423720_._3_._peg_._1070.
- UDP + trdrd => H2O + dUDP + trdox in the cytosol. 2'-Deoxyuridine 5'-diphosphate:oxidized-thioredoxin 2'-oxidoreductase (EC 1.17.4.1), encoded by 1423720_._3_._peg_._325 and 1423720_._3_._peg_._326 and 1423720_._3_._peg_._327.
- ATP + H+ + dUMP <=> ADP + dUDP in the cytosol. ATP:dUMP phosphotransferase (EC 2.7.4.4, 2.7.4.9), encoded by 1423720_._3_._peg_._2140 or 1423720_._3_._peg_._321.
- H2O + H+ + Cytosine => NH3 + Uracil in the cytosol. Cytosine aminohydrolase (EC 3.5.4.1), encoded by 1423720_._3_._peg_._407.
- Uracil + ribose-5-phosphate => H2O + Pseudouridine 5'-phosphate in the cytosol. uracil hydro-lyase (adding D-ribose 5-phosphate;pseudouridine-5'-phosphate-forming) (EC 3.2.-.-, 4.2.1.70), encoded by 1423720_._3_._peg_._1793 and 1423720_._3_._peg_._1896.
- Uracil + PRPP => PPi + H+ + UMP in the cytosol. UMP:diphosphate phospho-alpha-D-ribosyltransferase (EC 2.4.2.9), encoded by 1423720_._3_._peg_._1606 and 1423720_._3_._peg_._1895.
- ATP + H+ + UMP <=> ADP + UDP in the cytosol. ATP:UMP phosphotransferase (EC 2.7.4.14, 2.7.4.22, 2.7.4.4), encoded by 1423720_._3_._peg_._691 or (1423720_._3_._peg_._2140 or 1423720_._3_._peg_._321).
- PRPP + Orotate => PPi + H+ + Orotidylic acid in the cytosol. Orotidine-5'-phosphate:diphosphate phospho-alpha-D-ribosyl-transferase (EC 2.4.2.10), encoded by 1423720_._3_._peg_._1701 or 1423720_._3_._peg_._2179.
- H+ + Orotidylic acid => CO2 + UMP in the cytosol. orotidine-5'-phosphate carboxy-lyase (UMP-forming) (EC 4.1.1.23), encoded by 1423720_._3_._peg_._1700.
- H2O + S-Dihydroorotate <=> H+ + N-Carbamoyl-L-aspartate in the cytosol. (S)-Dihydroorotate amidohydrolase (EC 3.5.2.3), encoded by 1423720_._3_._peg_._1699.
- ITP + Cytidine <=> CMP + H+ + IDP in the cytosol. ITP:cytidine 5'-phosphotransferase (EC 2.7.1.48), encoded by 1423720_._3_._peg_._1796.
- H2O + ATP + L-Glutamine + UTP => ADP + Phosphate + L-Glutamate + CTP + 2 H+ in the cytosol. UTP:L-glutamine amido-ligase (ADP-forming) (EC 6.3.4.2), encoded by 1423720_._3_._peg_._1215.
- ATP + NH3 + UTP <=> ADP + Phosphate + CTP + 2 H+ in the cytosol. UTP:ammonia ligase(ADP-forming) (EC 6.3.4.2), encoded by 1423720_._3_._peg_._1215.
- H2O + H+ + 5-Methylcytosine => NH3 + Thymine in the cytosol. 5-Methylcytosine aminohydrolase (EC 3.5.4.1), encoded by 1423720_._3_._peg_._407.
- H2O + 2 ATP + L-Glutamine + H2CO3 => 2 ADP + Phosphate + L-Glutamate + 2 H+ + Carbamoylphosphate in the cytosol. hydrogen-carbonate:L-glutamine amido-ligase (ADP-forming, carbamate-phosphorylating) (EC 6.3.5.5), encoded by (1423720_._3_._peg_._1894 or 1423720_._3_._peg_._516) and 1423720_._3_._peg_._515.
- L-Aspartate + Carbamoylphosphate => Phosphate + H+ + N-Carbamoyl-L-aspartate in the cytosol. Carbamoyl-phosphate:L-aspartate carbamoyltransferase (EC 2.1.3.2), encoded by 1423720_._3_._peg_._1698.
- 2 H2O + dCTP <=> PPi + NH3 + H+ + dUMP in the cytosol. dCTP aminohydrolase (dUMP-forming) (EC 3.5.4.30), encoded by 1423720_._3_._peg_._1966.
- ATP + Deoxyuridine <=> ADP + H+ + dUMP in the cytosol. ATP:deoxyuridine 5'-phosphotransferase (EC 2.7.1.21), encoded by 1423720_._3_._peg_._1602.
- 5-10-Methylenetetrahydrofolate + dUMP => dTMP + Dihydrofolate in the cytosol. 5,10-Methylenetetrahydrofolate:dUMP C-methyltransferase (EC 2.1.1.45), encoded by 1423720_._3_._peg_._1810.
- ATP + Thymidine <=> ADP + H+ + dTMP in the cytosol. ATP:thymidine 5'-phosphotransferase (EC 2.7.1.21), encoded by 1423720_._3_._peg_._1602.
- ATP + H+ + dTMP <=> ADP + dTDP in the cytosol. ATP:dTMP phosphotransferase (EC 2.7.4.12, 2.7.4.13, 2.7.4.9), encoded by 1423720_._3_._peg_._1143.
- H2O + H+ + Deoxycytidine => NH3 + Deoxyuridine in the cytosol. Deoxycytidine aminohydrolase (EC 3.5.4.14, 3.5.4.5), encoded by 1423720_._3_._peg_._1966 or 1423720_._3_._peg_._2133.
- H2O + H+ + Cytidine => NH3 + Uridine in the cytosol. Cytidine aminohydrolase (EC 3.5.4.5), encoded by 1423720_._3_._peg_._1966 or 1423720_._3_._peg_._2133.
- H2O + dUTP => PPi + 2 H+ + dUMP in the cytosol. dUTP nucleotidohydrolase (EC 3.6.1.19, 3.6.1.23), encoded by 1423720_._3_._peg_._1166 or 1423720_._3_._peg_._989.

Genes: 1423720_._3_._peg_._1796, 1423720_._3_._peg_._1700, 1423720_._3_._peg_._407, 1423720_._3_._peg_._1701, 1423720_._3_._peg_._2179, 1423720_._3_._peg_._1699, 1423720_._3_._peg_._1602, 1423720_._3_._peg_._1793, 1423720_._3_._peg_._1896, 1423720_._3_._peg_._1606, 1423720_._3_._peg_._1895, 1423720_._3_._peg_._1215, 1423720_._3_._peg_._1698, 1423720_._3_._peg_._1894, 1423720_._3_._peg_._516, 1423720_._3_._peg_._515, 1423720_._3_._peg_._1966, 1423720_._3_._peg_._2140, 1423720_._3_._peg_._321, 1423720_._3_._peg_._2133, 1423720_._3_._peg_._325, 1423720_._3_._peg_._326, 1423720_._3_._peg_._327, 1423720_._3_._peg_._691, 1423720_._3_._peg_._1166, 1423720_._3_._peg_._989, 1423720_._3_._peg_._1143, 1423720_._3_._peg_._1023, 1423720_._3_._peg_._1070, 1423720_._3_._peg_._1810

Subsystem: Pyrimidine metabolism